One subsystem of AGORA2 Escherichia coli KTE27, a genome-scale metabolic model of Escherichia coli KTE27, version 2.01: 182 reactions and 4 genes.

reaction | equation | compartment | EC | gene rule | PMID
1-hydroxy S-ibuprofen beta-glucuronidase | 1-hydroxy S-ibuprofen-glucuronide + H2O → 1-hydroxy S-ibuprofen + D-glucuronate + H+ | cytosol | - | 1169346.3.2456_56.peg | -
1-OH-midazolam-glucuronide beta-glucuronidase | 1-OH-midazolam-glucuronide + H2O → 1-OH-midazolam + D-glucuronate | cytosol | - | 1169346.3.2456_56.peg | -
2-hydroxy-atorvastatin-acyl-glucuronide beta-glucuronidase | 2-hydroxy-atorvastatin-acyl-glucuronide + H2O → 2-hydroxy-atorvastatin-acid / ortho-hydroxy-atorvastatin acid + D-glucuronate + H+ | cytosol | - | 1169346.3.2456_56.peg | -
2-hydroxy-atorvastatin-lactone-glucuronide beta-glucuronidase | 2-hydroxy-atorvastatin-lactone-glucuronide + H2O → 2-hydroxy-atorvastatin-lactone / ortho-hydroxy-atorvastatin lactone + D-glucuronate | cytosol | - | 1169346.3.2456_56.peg | -
2-hydroxy-S-ibuprofen beta-glucuronidase | 2-hydroxy S-ibuprofen-glucuronide + H2O → 2-hydroxy-S-ibuprofen + D-glucuronate + H+ | cytosol | - | 1169346.3.2456_56.peg | -
2-Hydroxy Carbamazepine Glucuronide beta-glucuronidase | 2-Hydroxy Carbamazepine Glucuronide + H2O → 2-Hydroxycarbamazepine + D-glucuronate | cytosol | - | 1169346.3.2456_56.peg | -
2-Hydroxymetronidazole Glucuronide beta-glucuronidase | 2-Hydroxymetronidazole Glucuronide + H2O → 2-Hydroxymetronidazole + D-glucuronate | cytosol | - | 1169346.3.2456_56.peg | -
3-hydroxy S-ibuprofen beta-glucuronidase | 3-hydroxy S-ibuprofen-glucuronide + H2O → 3-hydroxy S-ibuprofen + D-glucuronate + H+ | cytosol | - | 1169346.3.2456_56.peg | -
3-Hydroxy Carbamazepine Glucuronide beta-glucuronidase | 3-Hydroxy Carbamazepine Glucuronide + H2O → 3-Hydroxycarbamazepine + D-glucuronate | cytosol | - | 1169346.3.2456_56.peg | -
3-Hydroxydesloratadine Glucuronide beta-glucuronidase | 3-Hydroxydesloratadine Glucuronide + H2O → 3-Hydroxydesloratadine + D-glucuronate | cytosol | - | 1169346.3.2456_56.peg | -
3-Hydroxy N-Desethylamiodarone Glucuronide (3-Hydroxy_MDEA_Glc) (M15) beta-glucuronidase | 3-Hydroxy N-Desethylamiodarone Glucuronide (3-Hydroxy_MDEA_Glc) (M15) + H2O → 3-Hydroxy N-Desethylamiodarone (3-Hydroxy_MDEA) (M8) + D-glucuronate | cytosol | - | 1169346.3.2456_56.peg | -
3-Hydroxymorphinan O-Glucuronide beta-glucuronidase | 3-Hydroxymorphinan O-Glucuronide + H2O → 3-Hydroxymorphinan + D-glucuronate | cytosol | - | 1169346.3.2456_56.peg | -
4-Dehydroxytempol 1-O-Glucuronide beta-glucuronidase | 4-Dehydroxytempol 1-O-Glucuronide + H2O → 4-Dehydroxytempol + D-glucuronate + H+ | cytosol | - | 1169346.3.2456_56.peg | -
4-OH-midazolam-glucuronide beta-glucuronidase | 4-OH-midazolam-glucuronide + H2O → 4-OH-midazolam + D-glucuronate | cytosol | - | 1169346.3.2456_56.peg | -
4-Hydroxydiclofenac Glucuronide beta-glucuronidase | 4-Hydroxydiclofenac Glucuronide + H2O → 4-Hydroxydiclofenac + D-glucuronate + H+ | cytosol | - | 1169346.3.2456_56.peg | -
4-Hydroxybenzyl Ketoprofen Glucuronide beta-glucuronidase | 4-Hydroxybenzyl Ketoprofen Glucuronide + H2O → 4-Hydroxybenzyl Ketoprofen + D-glucuronate + H+ | cytosol | - | 1169346.3.2456_56.peg | -
4-Hydroxy Levamisole Glucuronide beta-glucuronidase | 4-Hydroxy Levamisole Glucuronide + H2O → 4-Hydroxy Levamisole (M1) + D-glucuronate | cytosol | - | 1169346.3.2456_56.peg | -
4-Hydroxymethamphetamine Glucuronide beta-glucuronidase | 4-Hydroxymethamphetamine Glucuronide + H2O → 4-Hydroxymethamphetamine + D-glucuronate + H+ | cytosol | - | 1169346.3.2456_56.peg | -
4-Hydroxypropranolol Glucuronide beta-glucuronidase | 4-Hydroxypropranolol Glucuronide + H2O → 4-Hydroxypropanolol + D-glucuronate | cytosol | - | 1169346.3.2456_56.peg | -
4-Hydroxy Triazolam Glucuronide beta-glucuronidase | 4-Hydroxy Triazolam Glucuronide + H2O → 4-Hydroxytriazolam + D-glucuronate | cytosol | - | 1169346.3.2456_56.peg | -
4-Hydroxyvoriconazole Glucuronide beta-glucuronidase | 4-Hydroxyvoriconazole Glucuronide + H2O → 4-Hydroxyvoriconazole + D-glucuronate + H+ | cytosol | - | 1169346.3.2456_56.peg | -
Dihydrouracil Dehydrogenase (NADP) (5,6-dihydro-fluorouracil) | 5,6-Dihydro-5-fluorouracil + NADP+ ⇌ 5-Fluorouracil + H+ + NADPH | cytosol | - | 1169346.3.3072_36.peg | -
5-hydroxy-fluvastatin-glucuronide beta-glucuronidase | 5-hydroxy-fluvastatin-glucuronide + H2O → 5-hydroxy-fluvastatin + D-glucuronate | cytosol | - | 1169346.3.2456_56.peg | -
5-Hydroxy-Sulfapyridine-O-Glucuronide beta-glucuronidase | 5-Hydroxy-Sulfapyridine-O-Glucuronide + H2O → 5-Hydroxy-Sulfapyridine + D-glucuronate + H+ | cytosol | - | 1169346.3.2456_56.peg | -
6-beta-OH-gliclazide-glucuronide beta-glucuronidase | 6-beta-OH-gliclazide-glucuronide + H2O → 6-beta-OH-gliclazide + D-glucuronate | cytosol | - | 1169346.3.2456_56.peg | -
6-hydroxy-fluvastatin-glucuronide beta-glucuronidase | 6-hydroxy-fluvastatin-glucuronide + H2O → 6-hydroxy-fluvastatin + D-glucuronate | cytosol | - | 1169346.3.2456_56.peg | -
7-beta-OH-gliclazide beta-glucuronidase | 7-beta-OH-gliclazide-glucuronide + H2O → 7-beta-OH-gliclazide + D-glucuronate | cytosol | - | 1169346.3.2456_56.peg | -
7-hydroxy-Efavirenz Glucuronide beta-glucuronidase | 7-hydroxy-Efavirenz Glucuronide + H2O → 7-hydroxy-Efavirenz + D-glucuronate + H+ | cytosol | - | 1169346.3.2456_56.peg | -
8 14-Dihydroxyefavirenz Glucuronide beta-glucuronidase | 8,14-Dihydroxyefavirenz Glucuronide + H2O → 8,14-Dihydroxyefavirenz + D-glucuronate + H+ | cytosol | - | 1169346.3.2456_56.peg | -
8-hydroxy-Efavirenz Glucuronide beta-glucuronidase | 8-hydroxy-Efavirenz Glucuronide + H2O → 8-hydroxy-Efavirenz + D-glucuronate + H+ | cytosol | - | 1169346.3.2456_56.peg | -
5-aminosalicylic acid acetylation | 5-Aminosalicylic Acid (Mesalamine) + Acetyl-CoA → N-Acetyl-5-Aminosalicylic Acid + CoA | cytosol | - | 1169346.3.2340_48.peg | -
Acetaminophen glucuronide beta-glucuronidase | Acetaminophen glucuronide + H2O → acetaminophen/ paracetamol + D-glucuronate | cytosol | - | 1169346.3.2456_56.peg | -
Acetaminophen Glucuronide beta-glucuronidase | Acetaminophen Glucuronide + H2O → acetaminophen/ paracetamol + D-glucuronate | cytosol | - | 1169346.3.2456_56.peg | -
Acetyl 4-Aminobenzoylglycine Glucuronide beta-glucuronidase | Acetyl 4-Aminobenzoylglycine Glucuronide + H2O → Acetyl 4-Aminobenzoylglycine + D-glucuronate | cytosol | - | 1169346.3.2456_56.peg | -
Glycerone Phosphate Phosphohydrolase (Fostamatinib), periplasmatic | O2 [periplasm] + R788 (Fostamatinib) [periplasm] → CO2 [periplasm] + H+ [cytosol] + phosphate [cytosol] + R406 [periplasm] | several | - | - | -
4-Hydroxyalprazolam Glucuronide beta-glucuronidase | 4-Hydroxyalprazolam Glucuronide + H2O → 4-Hydroxyalprazolam + D-glucuronate | cytosol | - | 1169346.3.2456_56.peg | -
Alpha-Hydroxyalprazolam Glucuronide beta-glucuronidase | Alpha-Hydroxyalprazolam Glucuronide + H2O → Alpha-Hydroxyalprazolam + D-glucuronate | cytosol | - | 1169346.3.2456_56.peg | -
Desmethylalfentanil Glucuronide (AM14 Glucuronide) beta-glucuronidase | Desmethylalfentanil Glucuronide (AM14 Glucuronide) + H2O → Desmethylalfentanil (AM14) + D-glucuronate + H+ | cytosol | - | 1169346.3.2456_56.peg | -
AM1c-glucuronide (cyclosporine) beta-glucuronidase | AM1c-glucuronide (cyclosporine) + H2O → AM1c (cyclosporine) + D-glucuronate | cytosol | - | 1169346.3.2456_56.peg | -
N-(4-Hydroxyphenyl)Propanamide Glucuronide (AM5 Glucuronide) beta-glucuronidase | N-(4-Hydroxyphenyl)Propanamide Glucuronide (AM5 Glucuronide) + H2O → N-(4-Hydroxyphenyl)Propanamide (AM5) + D-glucuronate + H+ | cytosol | - | 1169346.3.2456_56.peg | -
Desmethylnoralfentanil Glucuronide (AM6 Glucuronide) beta-glucuronidase | Desmethylnoralfentanil Glucuronide (AM6 Glucuronide) + H2O → Desmethylnoralfentanil (AM6) + D-glucuronate + H+ | cytosol | - | 1169346.3.2456_56.peg | -
Carboxylamiodarone Glucuronide (M19) beta-glucuronidase | Carboxylamiodarone Glucuronide (M19) + H2O → Carboxylamiodarone (M12) + D-glucuronate + H+ | cytosol | - | 1169346.3.2456_56.peg | -
Amiodarone Glucuronide (M16) beta-glucuronidase | Amiodarone Glucuronide (M16) + H2O → Amiodarone + D-glucuronate + H+ | cytosol | - | 1169346.3.2456_56.peg | -
Amantadine M6 Glucuronide beta-glucuronidase | Amantadine M6 Glucuronide + H2O → Oxidation Product Of M3 M6 + D-glucuronate | cytosol | - | 1169346.3.2456_56.peg | -
4-Aminobenzoylglycine Glucuronide beta-glucuronidase | 4-Aminobenzoylglycine Glucuronide + H2O → 4-Aminobenzoylglycine + D-glucuronate | cytosol | - | 1169346.3.2456_56.peg | -
atorvastatin-acyl-glucuronide / G2 beta-glucuronidase | atorvastatin-acyl-glucuronide / G2 → atorvastatin-lactone + D-glucuronate | cytosol | - | 1169346.3.2456_56.peg | -
atorvastatin-ether-glucuronide -G1 beta-glucuronidase | atorvastatin-ether-glucuronide -G1 + 2 H2O → atorvastatin-acid + 2 D-glucuronate | cytosol | - | 1169346.3.2456_56.peg | -
atorvastatin-lactone-ether-glucuronide / G3 beta-glucuronidase | atorvastatin-lactone-ether-glucuronide / G3 + H2O → atorvastatin-lactone + D-glucuronate | cytosol | - | 1169346.3.2456_56.peg | -
Bis-(P-Hydroxy-Phenyl)-Pyridyl-2-Methane Glucuronide beta-glucuronidase | Bis-(P-Hydroxy-Phenyl)-Pyridyl-2-Methane Glucuronide + H2O → (Bis-(P-Hydroxyphenyl)-Pyridyl-2-Methane + D-glucuronate + H+ | cytosol | - | 1169346.3.2456_56.peg | -
BILR M10 beta-glucuronidase | BILR M10 + H2O → BILR 355 + D-glucuronate + H+ | cytosol | - | 1169346.3.2456_56.peg | -
BILR M12 beta-glucuronidase | BILR M12 + H2O → BILR M7 + D-glucuronate + H+ | cytosol | - | 1169346.3.2456_56.peg | -
BILR M15 beta-glucuronidase | BILR M15 + H2O → BILR M14 + D-glucuronate + H+ | cytosol | - | 1169346.3.2456_56.peg | -
BILR M16 beta-glucuronidase | BILR M16 + H2O → BILR 355 + D-glucuronate + H+ | cytosol | - | 1169346.3.2456_56.peg | -
Bosentan Glucuronide beta-glucuronidase | Bosentan Glucuronide + H2O → Bosentan + D-glucuronate + H+ | cytosol | - | 1169346.3.2456_56.peg | -
Benzoic Acid Glucuronide beta-glucuronidase | Benzoic Acid Glucuronide + H2O → benzoate + D-glucuronate + H+ | cytosol | - | 1169346.3.2456_56.peg | -
S-carboxy ibuprofen beta-glucuronidase | S-carboxy ibuprofen glucuronide + H2O → S-carboxy ibuprofen + D-glucuronate + H+ | cytosol | - | 1169346.3.2456_56.peg | -
Carbamazepine Glucuronide beta-glucuronidase | Carbamazepine Glucuronide + H2O → Carbamazepine + D-glucuronate | cytosol | - | 1169346.3.2456_56.peg | -
Cytochrome Cbb3 oxidase (Ubiquinol), periplasmatic | 4 H+ [cytosol] + 0.5 O2 [cytosol] + Ubiquinol-8 [cytosol] → H2O [cytosol] + 4 H+ [periplasm] + Ubiquinone-8 [cytosol] | several | - | - | -
CD6168 Glucuronide beta-glucuronidase | CD6168 Glucuronide + H2O → CD6168 + D-glucuronate + 2 H+ | cytosol | - | 1169346.3.2456_56.peg | -
Chloramphenicol 3-Glucuronide beta-glucuronidase | Chloramphenicol 3-Glucuronide + H2O → Chloramphenicol + D-glucuronate | cytosol | - | 1169346.3.2456_56.peg | -
Carboxycelecoxib Glucuronide beta-glucuronidase | Carboxycelecoxib Glucuronide + H2O → Carboxycelecoxib + D-glucuronate + H+ | cytosol | - | 1169346.3.2456_56.peg | -
Celecoxib Glucuronide beta-glucuronidase | Celecoxib Glucuronide + H2O → Celecoxib + D-glucuronate | cytosol | - | 1169346.3.2456_56.peg | -
Clopidogrel Acyl-Beta-D-Glucuronide beta-glucuronidase | Clopidogrel Acyl-Beta-D-Glucuronide + H2O → Clopidogrel Carboxylic Acid + D-glucuronate | cytosol | - | 1169346.3.2456_56.peg | -
cerivastatin-M1-glucuronide beta-glucuronidase | cerivastatin-M1-glucuronide + H2O → cerivastatin-M1 + D-glucuronate | cytosol | - | 1169346.3.2456_56.peg | -
cerivastatin-M23-glucuronide beta-glucuronidase | cerivastatin-M23-glucuronide + H2O → cerivastatin-M23 + D-glucuronate | cytosol | - | 1169346.3.2456_56.peg | -
Deaminated Amiodarone Glucuronide (M14) beta-glucuronidase | Deaminated Amiodarone Glucuronide (M14) + H2O → Deaminated Amiodarone (M5) + D-glucuronate | cytosol | - | 1169346.3.2456_56.peg | -
Diclofenac Acyl Glucuronide beta-glucuronidase | Diclofenac Acyl Glucuronide + H2O → Diclofenac + D-glucuronate + H+ | cytosol | - | 1169346.3.2456_56.peg | -
Di-N-Desethylamiodarone Glucuronide Conjugate (DDEA_Glc) beta-glucuronidase | Di-N-Desethylamiodarone Glucuronide Conjugate (DDEA_Glc) + H2O → Di-N-Desethylamiodarone (DDEA) + D-glucuronate | cytosol | - | 1169346.3.2456_56.peg | -
Desmethylastemozole Glucuronide beta-glucuronidase | Desmethylastemozole Glucuronide + H2O → Desmethylastemizole + D-glucuronate | cytosol | - | 1169346.3.2456_56.peg | -
Digoxin 16-Glucuronide beta-glucuronidase | Digoxin 16-Glucuronide + H2O → Digoxin + D-glucuronate + H+ | cytosol | - | 1169346.3.2456_56.peg | -
Deleobuvir Glucuronide beta-glucuronidase | Deleobuvir Glucuronide + H2O → Deleobuvir + D-glucuronate + 2 H+ | cytosol | - | 1169346.3.2456_56.peg | -
Donepezil Metabolite M11 beta-glucuronidase | Donepezil Metabolite M11 + H2O → 6-O-Desmethyldonepezil + D-glucuronate | cytosol | - | 1169346.3.2456_56.peg | -
Donepezil Metabolite M12 beta-glucuronidase | Donepezil Metabolite M12 + H2O → 5-O-Desmethyl Donepezil + D-glucuronate | cytosol | - | 1169346.3.2456_56.peg | -
Donepezil Metabolite M13 beta-glucuronidase | Donepezil Metabolite M13 + H2O → Donepezil Metabolite M9 + D-glucuronate | cytosol | - | 1169346.3.2456_56.peg | -
Donepezil Metabolite M14 beta-glucuronidase | Donepezil Metabolite M14 + H2O → Donepezil Metabolite M9 + D-glucuronate | cytosol | - | 1169346.3.2456_56.peg | -
Etravarine Dihydroxylated Glucuronide beta-glucuronidase | Etravarine Dihydroxylated Glucuronide + H2O → Etravarine Dihydroxylated (M4, M5, M6) + D-glucuronate + H+ | cytosol | - | 1169346.3.2456_56.peg | -
Dihydroxyvoriconazole Glucuronide beta-glucuronidase | Dihydroxyvoriconazole Glucuronide + H2O → Dihydroxyvoriconazole + D-glucuronate + H+ | cytosol | - | 1169346.3.2456_56.peg | -
Dextrorphan O-Glucuronide beta-glucuronidase | Dextrorphan O-Glucuronide + H2O → Dextrorphan + D-glucuronate + H+ | cytosol | - | 1169346.3.2456_56.peg | -
Efavirenz Glucuronide beta-glucuronidase | Efavirenz Glucuronide + H2O → Efavirenz + D-glucuronate + H+ | cytosol | - | 1169346.3.2456_56.peg | -
Eltrombopag Glucuronide (M2) beta-glucuronidase | Eltrombopag Glucuronide (M2) + H2O → Eltrombopag + D-glucuronate + H+ | cytosol | - | 1169346.3.2456_56.peg | -
Eltrombopag M4 (Glucuronide Conjugate) beta-glucuronidase | Eltrombopag M4 (Glucuronide Conjugate) + H2O → D-glucuronate + H+ + Sb_Y (Intermediate Of M4) | cytosol | - | 1169346.3.2456_56.peg | -
Estradiol-17-glucuronide beta-glucuronidase | 17beta-estradiol 3-glucosiduronic acid + H2O → Estradiol c + D-glucuronate + H+ | cytosol | - | 1169346.3.2456_56.peg | -
Estriol-16-glucuronide beta-glucuronidase | 16-Glucuronide-estriol + H2O → Estriol c + D-glucuronate + H+ | cytosol | - | 1169346.3.2456_56.peg | -
Estrone-3-glucuronide beta-glucuronidase | estrone 3-glucosiduronic acid + H2O → Estrone cytosol + D-glucuronate + H+ | cytosol | - | 1169346.3.2456_56.peg | -
Ezetimibe Glucuronide beta-glucuronidase | Ezetimibe Glucuronide + H2O → Ezetimibe + D-glucuronate | cytosol | - | 1169346.3.2456_56.peg | -
Cytosine Deaminase (5-Fluorocytosine) | 5-Fluorocytosine + H2O + H+ → 5-Fluorouracil + Ammonium | cytosol | - | 1169346.3.392.peg | -
Cytosine Deaminase (5-Fluorocytosine), periplasmatic | 5-Fluorocytosine + H2O + H+ → 5-Fluorouracil + Ammonium | periplasm | - | - | -
fluvstatin-glucuronide beta-glucuronidase | fluvstatin-glucuronide + H2O → fluvastatin + D-glucuronate | cytosol | - | 1169346.3.2456_56.peg | -
des-isopropyl-dihydro-fluvastatin-tetranor-glucuronide beta-glucuronidase | des-isopropyl-dihydro-fluvastatin-tetranor-glucuronide + H2O → des-isopropyl-dihydro-fluvastatin-tetranor + D-glucuronate | cytosol | - | 1169346.3.2456_56.peg | -
Galantamine Glucuronide beta-glucuronidase | Galantamine Glucuronide + H2O → D-glucuronate + Galantamine | cytosol | - | 1169346.3.2456_56.peg | -
Gemfibrozil 1-O-Beta-Glucuronide beta-glucuronidase | Gemfibrozil 1-O-Beta-Glucuronide + H2O → D-glucuronate + Gemfibrozil + H+ | cytosol | - | 1169346.3.2456_56.peg | -
M3 Glucuronide beta-glucuronidase | M3 Glucuronide + H2O → D-glucuronate + Gemfibrozil M3 (Benzoic Acid Metabolite) + H+ | cytosol | - | 1169346.3.2456_56.peg | -
M2 Glucuronide beta-glucuronidase | M2 Glucuronide + H2O → D-glucuronate + Gemfibrozil M2 (Benzyl Alcohol Metabolite) + H+ | cytosol | - | 1169346.3.2456_56.peg | -
M1 Glucuronide beta-glucuronidase | M1 Glucuronide + H2O → D-glucuronate + Gemfibrozil M1 (4-Ring Hydroxylated Metabolite) + H+ | cytosol | - | 1169346.3.2456_56.peg | -
glucuronide-thiomethyl-acetaminophen conjugate beta-glucuronidase | glucuronide-thiomethyl-acetaminophen conjugate + H2O → D-glucuronate + thiomethyl-conjugate-acetaminophen | cytosol | - | 1169346.3.2456_56.peg | -
H+/K+ Gastric/Non-Gastric P-ATPase And ABC ATPase, periplasmatic | ATP [cytosol] + H2O [cytosol] + potassium [periplasm] → ADP [cytosol] + H+ [periplasm] + potassium [cytosol] + phosphate [cytosol] | several | 3.6.3.10, 3.6.3.12 | - | -
Hesperetin 3 7-Diglucuronide beta-glucuronidase | H2O + Hesperetin 3,7-Diglucuronide → D-glucuronate + Hesperetin 7-O-Glucuronide (Aglycone Of Hesperidin) | cytosol | - | 1169346.3.2456_56.peg | -
Hesperetin 7-O-Glucuronide (Aglycone Of Hesperidin) beta-glucuronidase | H2O + Hesperetin 7-O-Glucuronide (Aglycone Of Hesperidin) → D-glucuronate + Hesperetin | cytosol | - | 1169346.3.2456_56.peg | -
Hesperetin 3 7-Diglucuronide beta-glucuronidase | H2O + Hesperetin 3,7-Diglucuronide → D-glucuronate + Hesperetin 3-O-Glucuronide (Aglycone Of Hesperidin) | cytosol | - | 1169346.3.2456_56.peg | -
Hesperetin 3-O-Glucuronide (Aglycone Of Hesperidin) beta-glucuronidase | H2O + Hesperetin 3-O-Glucuronide (Aglycone Of Hesperidin) → D-glucuronate + Hesperetin | cytosol | - | 1169346.3.2456_56.peg | -
Hesperetin 3-O-Glucuronide 7-Sulfate beta-glucuronidase | H2O + Hesperetin 3-O-Glucuronide 7-Sulfate → D-glucuronate + H+ + Hesperetin 7-O-Sulfate | cytosol | - | 1169346.3.2456_56.peg | -
Hesperetin 7-O-Glucuronide 3-Sulfate beta-glucuronidase | H2O + Hesperetin 7-O-Glucuronide 3-Sulfate → D-glucuronate + H+ + Hesperetin 3-O-Sulfate | cytosol | - | 1169346.3.2456_56.peg | -
ibuprofen acyl glucuronide beta-glucuronidase | H2O + ibuprofen acyl glucuronide → D-glucuronate + H+ + ibuprofen-S | cytosol | - | 1169346.3.2456_56.peg | -
Indomethacin Glucuronide beta-glucuronidase | H2O + Indomethacin Glucuronide → D-glucuronate + H+ + Indomethacin | cytosol | - | 1169346.3.2456_56.peg | -
Indanyl Glucuronide M1 beta-glucuronidase | H2O + Indanyl Glucuronide M1 → D-glucuronate + H+ + Indinavir | cytosol | - | 1169346.3.2456_56.peg | -
5-aminosalicylic acid acetylation | Acetyl-CoA + Isoniazid ⇌ N-Acetylisoniazid + CoA | cytosol | - | 1169346.3.2340_48.peg | -
Isosorbide 5-Mononitrate 2-Beta-D-Glucuronide beta-glucuronidase | H2O + Isosorbide 5-Mononitrate 2-Beta-D-Glucuronide → D-glucuronate + Isosorbide 5-Mononitrate | cytosol | - | 1169346.3.2456_56.peg | -
Ketoprofen Glucuronide beta-glucuronidase | H2O + Ketoprofen Glucuronide → D-glucuronate + H+ + Ketoprofen (2-(3-Benzoylphenyl)Propionic Acid) | cytosol | - | 1169346.3.2456_56.peg | -
Losartan-N1-glucuronide beta-glucuronidase | H2O + Losartan-N1-glucuronide → D-glucuronate + H+ + Losartan | cytosol | - | 1169346.3.2456_56.peg | -
Losartan-M4 (glucuronide derivative) beta-glucuronidase | H2O + Losartan-M4 (glucuronide derivative) → D-glucuronate + H+ + Losartan-E3174/ losartan-M6 | cytosol | - | 1169346.3.2456_56.peg | -
Losartan-N2-glucuronide / Losartan-M7 beta-glucuronidase | H2O + Losartan-N2-glucuronide / Losartan-M7 → D-glucuronate + H+ + Losartan | cytosol | - | 1169346.3.2456_56.peg | -
Midazolam-glucuronide beta-glucuronidase | H2O + Midazolam-Glucuronide → D-glucuronate + H+ + Midazolam | cytosol | - | 1169346.3.2456_56.peg | -
Midazolam Glucuronide beta-glucuronidase | H2O + Midazolam Glucuronide → D-glucuronate + Midazolam | cytosol | - | 1169346.3.2456_56.peg | -
Misonidazole Glucuronide beta-glucuronidase | H2O + Misonidazole Glucuronide → D-glucuronate + Misonidazole | cytosol | - | 1169346.3.2456_56.peg | -
Morphine 3-Glucuronide beta-glucuronidase | H2O + Morphine 3-Glucuronide → D-glucuronate + H+ + Morphine | cytosol | - | 1169346.3.2456_56.peg | -
Morphine 6-Glucuronide beta-glucuronidase | H2O + Morphine 6-Glucuronide → D-glucuronate + H+ + Morphine | cytosol | - | 1169346.3.2456_56.peg | -
Metronidazole Beta-D-Glucuronide beta-glucuronidase | H2O + Metronidazole Beta-D-Glucuronide → D-glucuronate + Metronidazole | cytosol | - | 1169346.3.2456_56.peg | -
Nisoldipine (M5) Glucuronide beta-glucuronidase | H2O + Nisoldipine (M5) Glucuronide → D-glucuronate + H+ + Nisoldipine (M5) | cytosol | - | 1169346.3.2456_56.peg | -
Norverapamil Glucuronide beta-glucuronidase | H2O + H+ + Norverapamil Glucuronide → D-glucuronate + Norverapamil | cytosol | - | 1169346.3.2456_56.peg | -
beta-glucuronidase reaction product export Norverapamil, periplasmatic | Norverapamil [cytosol] → Norverapamil [periplasm] | several | - | - | -
N-Hydroxylated Phenacetin Glucuronide beta-glucuronidase | N-Hydroxylated Phenacetin Glucuronide + H2O → N-Hydroxylated Phenacetin + D-glucuronate | cytosol | - | 1169346.3.2456_56.peg | -
O-Desmethylepigalantamine Glucuronide beta-glucuronidase | H2O + O-Desmethylepigalantamine Glucuronide → D-glucuronate + O-Desmethylepigalantamine | cytosol | - | 1169346.3.2456_56.peg | -
O-Desmethylgalantamine Glucuronide beta-glucuronidase | H2O + O-Desmethylgalantamine Glucuronide → D-glucuronate + O-Desmethylgalantamine | cytosol | - | 1169346.3.2456_56.peg | -
Etravarine Monohydroxylated Glucuronide (M7) beta-glucuronidase | H2O + Etravarine Monohydroxylated Glucuronide (M7) → D-glucuronate + H+ + Etravarine Monohydroxylated (M1, M2, M3) | cytosol | - | 1169346.3.2456_56.peg | -
Phenobarbital O-Glucuronide beta-glucuronidase | H2O + Phenobarbital O-Glucuronide → D-glucuronate + P-Hydroxyphenobarbital | cytosol | - | 1169346.3.2456_56.peg | -
3-(3-Hydroxyphenyl)Propionate Glucuronide beta-glucuronidase | H2O + 3-(3-Hydroxyphenyl)Propionate Glucuronide → D-glucuronate + p-hydroxyphenylpropionic acid | cytosol | - | 1169346.3.2456_56.peg | -
Phenacetin Glucuronide beta-glucuronidase | H2O + Phenacetin Glucuronide → N-Hydroxylated Phenacetin + D-glucuronate | cytosol | - | 1169346.3.2456_56.peg | -
Probenecid Acyl Beta-D-Glucuronide beta-glucuronidase | H2O + Probenecid Acyl Beta-D-Glucuronide → D-glucuronate + H+ + Probenecid | cytosol | - | 1169346.3.2456_56.peg | -
Prontosil Glucuronide beta-glucuronidase | H2O + Prontosil Glucuronide → D-glucuronate + Prontosil | cytosol | - | 1169346.3.2456_56.peg | -
Propranolol Glucuronide beta-glucuronidase | H2O + Propranolol Glucuronide → D-glucuronate + Propranolol | cytosol | - | 1169346.3.2456_56.peg | -
Paroxetine Mii Glucuronide beta-glucuronidase | H2O + Paroxetine Mii Glucuronide → D-glucuronate + H+ + Paroxetine Mii | cytosol | - | 1169346.3.2456_56.peg | -
Paroxetine Mi Glucuronide beta-glucuronidase | H2O + Paroxetine Mi Glucuronide → D-glucuronate + H+ + Paroxetine Mi | cytosol | - | 1169346.3.2456_56.peg | -
pitavastatin-glucuronide beta-glucuronidase | 2 H2O + pitavastatin-glucuronide → 2 D-glucuronate + 2 H+ + pitavastatin | cytosol | - | 1169346.3.2456_56.peg | -
pravastatin glucuronide beta-glucuronidase | H2O + pravastatin glucuronide → D-glucuronate + pravastatin | cytosol | - | 1169346.3.2456_56.peg | -
Lactam N-Glucuronide Of R406 beta-glucuronidase | H2O + Lactam N-Glucuronide Of R406 → D-glucuronate + H+ + R406 | cytosol | - | 1169346.3.2456_56.peg | -
Glucuronide R529 beta-glucuronidase | H2O + Glucuronide R529 → D-glucuronate + H+ + R529 | cytosol | - | 1169346.3.2456_56.peg | -
Regorafenib-glucuronide beta-glucuronidase | H2O + regorafenib-N-ß-glucuronide → D-glucuronate + H+ + Regorafenib | cytosol | - | 1169346.3.2456_56.peg | -
Repaglinide Acyl-Beta-D-Glucuronide beta-glucuronidase | H2O + Repaglinide Acyl-Beta-D-Glucuronide → D-glucuronate + H+ + Repaglinide | cytosol | - | 1169346.3.2456_56.peg | -
SKF 104557 Carbamyl Glucuronide beta-glucuronidase | H2O + SKF 104557 Carbamyl Glucuronide → CO2 + D-glucuronate + H+ + SKF 104557 (N-Despropyl Ropinirole) | cytosol | - | 1169346.3.2456_56.peg | -
SKF 96990 Glucuronide beta-glucuronidase | H2O + SKF 96990 Glucuronide → D-glucuronate + SKF 96990 | cytosol | - | 1169346.3.2456_56.peg | -
SKF 89124 Glucuronide beta-glucuronidase | H2O + SKF 89124 Glucuronide → D-glucuronate + Hydroxy Ropinirole | cytosol | - | 1169346.3.2456_56.peg | -
rosuvastatin-glucuronide beta-glucuronidase | 2 H2O + rosuvastatin-glucuronide → 2 D-glucuronate + 2 H+ + rosuvastatin | cytosol | - | 1169346.3.2456_56.peg | -
R-6-Hydroxywarfarin Glucuronate beta-glucuronidase | R-6-Hydroxywarfarin Glucuronate + H2O → R-6-Hydroxywarfarin + D-glucuronate + 2 H+ | cytosol | - | 1169346.3.2456_56.peg | -
R-7-Hydroxy Warfarin Glucuronate beta-glucuronidase | R-7-Hydroxy Warfarin Glucuronate + H2O → R-7-Hydroxywarfarin + D-glucuronate + 2 H+ | cytosol | - | 1169346.3.2456_56.peg | -
R-8-Hydroxywarfarin Glucuronate beta-glucuronidase | R-8-Hydroxywarfarin Glucuronate + H2O → R-8-Hydroxywarfarin + D-glucuronate + 2 H+ | cytosol | - | 1169346.3.2456_56.peg | -
SCH 488128 beta-glucuronidase | H2O + SCH 488128 → Ezetimibe + D-glucuronate | cytosol | - | 1169346.3.2456_56.peg | -
SCH 57871 Glucuronide beta-glucuronidase | H2O + SCH 57871 Glucuronide → D-glucuronate + SCH 57871 | cytosol | - | 1169346.3.2456_56.peg | -
Selenate reductase (2-demethylmenaquinone), periplasmatic | 2-Demethylmenaquinol 8 [cytosol] + selenate [periplasm] → 2-Demethylmenaquinone 8 [cytosol] + H2O [periplasm] + selenite [periplasm] | several | - | - | -
Selenate reductase (Menaquinol), periplasmatic | Menaquinol 8 [cytosol] + selenate [periplasm] → H2O [periplasm] + Menaquinone 8 [cytosol] + selenite [periplasm] | several | - | - | -
Nw 1689 Acyl Glucuronide beta-glucuronidase | H2O + Nw 1689 Acyl Glucuronide → D-glucuronate + H+ + Nw 1689 (N-Dealkylated Safinamide) | cytosol | - | 1169346.3.2456_56.peg | -
Sulfathiazole Glucuronide beta-glucuronidase | H2O + Sulfathiazole Glucuronide → D-glucuronate + Sulfathiazole | cytosol | - | 1169346.3.2456_56.peg | -
simvastatin-acyl-glucuronide beta-glucuronidase | H2O + simvastatin-acyl-glucuronide → D-glucuronate + H+ + simvastatin dihydroxy acid form | cytosol | - | 1169346.3.2456_56.peg | -
2-Sulfamoylacetylphenol Glucuronide beta-glucuronidase | H2O + 2-Sulfamoylacetylphenol Glucuronide → D-glucuronate + H+ + 2-Sulfamoylacetylphenol | cytosol | - | 1169346.3.2456_56.peg | -
SN38 glucuronide beta-glucuronidase | H2O + SN38 glucuronide → D-glucuronate + H+ + SN-38 | cytosol | - | 1169346.3.2456_56.peg | -
Sulfinpyrazone Glucuronide beta-glucuronidase | H2O + Sulfinpyrazone Glucuronide → D-glucuronate + Sulfinpyrazone | cytosol | - | 1169346.3.2456_56.peg | -
Sulfinpyrazone Sulfone Glucuronide beta-glucuronidase | H2O + Sulfinpyrazone Sulfone Glucuronide → D-glucuronate + Sulfinpyrazone Sulfone | cytosol | - | 1169346.3.2456_56.peg | -
Sitagliptin M3 (Ether Glucuronide Conjugate Of A Hydroxylated Derivative) beta-glucuronidase | H2O + Sitagliptin M3 (Ether Glucuronide Conjugate Of A Hydroxylated Derivative) → D-glucuronate + Sitagliptin | cytosol | - | 1169346.3.2456_56.peg | -
Sitagliptin M4 (N-Carbomyl Glucuronide Conjugate) beta-glucuronidase | H2O + H+ + Sitagliptin M4 (N-Carbomyl Glucuronide Conjugate) → CO2 + D-glucuronate + Sitagliptin | cytosol | - | 1169346.3.2456_56.peg | -
S-4-Hydroxywarfarin Glucuronate beta-glucuronidase | S-4-Hydroxywarfarin Glucuronate + H2O → S-4-Hydroxywarfarin + D-glucuronate + 2 H+ | cytosol | - | 1169346.3.2456_56.peg | -
S-6-Hydroxywarfarin Glucuronate beta-glucuronidase | S-6-Hydroxywarfarin Glucuronate + H2O → S-6-Hydroxywarfarin + D-glucuronate + 2 H+ | cytosol | - | 1169346.3.2456_56.peg | -
N-(2-Methyl-3-Chlorophenyl)-Anthranilic Acid beta-glucuronidase | H2O + N-(2-Methyl-3-Chlorophenyl)-Anthranilic Acid → D-glucuronate + H+ + Tolfenamic Acid | cytosol | - | 1169346.3.2456_56.peg | -
Troglitazone Glucuronide beta-glucuronidase | H2O + Troglitazone Glucuronide → D-glucuronate + Troglitazone | cytosol | - | 1169346.3.2456_56.peg | -
NAD(P) transhydrogenase, periplasmatic | 2 H+ [periplasm] + NADH [cytosol] + NADP+ [cytosol] → 2 H+ [cytosol] + NAD+ [cytosol] + NADPH [cytosol] | several | 1.6.1.1 | - | -
N-(2-Hydroxymethyl-3-Chlorophenyl)-Anthranilic Acid beta-glucuronidase | H2O + N-(2-Hydroxymethyl-3-Chlorophenyl)-Anthranilic Acid → D-glucuronate + H+ + Tolfenamic Acid 2 | cytosol | - | 1169346.3.2456_56.peg | -
N-(2-Hydroxymethyl-3-Chloro-4-Hydroxyphenyl)-Anthranilic Acid beta-glucuronidase | H2O + N-(2-Hydroxymethyl-3-Chloro-4-Hydroxyphenyl)-Anthranilic Acid → D-glucuronate + H+ + Tolfenamic Acid 2A | cytosol | - | 1169346.3.2456_56.peg | -
N-(2-Formyl-3-Chlorophenyl) Anthranilic Acid beta-glucuronidase | H2O + N-(2-Formyl-3-Chlorophenyl) Anthranilic Acid → D-glucuronate + H+ + Tolfenamic Acid 3 | cytosol | - | 1169346.3.2456_56.peg | -
Tolfenamic Acid M4A beta-glucuronidase | H2O + Tolfenamic Acid M4A → D-glucuronate + H+ + Tolfenamic Acid 1A | cytosol | - | 1169346.3.2456_56.peg | -
N-(2-Methyl-3- Chloro-4-Hydroxyphenyl)-Anthranilic Acid beta-glucuronidase | H2O + N-(2-Methyl-3- Chloro-4-Hydroxyphenyl)-Anthranilic Acid → D-glucuronate + H+ + Tolfenamic Acid 1A | cytosol | - | 1169346.3.2456_56.peg | -
Tolfenamic Acid M5A beta-glucuronidase | H2O + Tolfenamic Acid M5A → D-glucuronate + Tolfenamic Acid 1B | cytosol | - | 1169346.3.2456_56.peg | -
Tolfenamic Acid M5B beta-glucuronidase | H2O + Tolfenamic Acid M5B → D-glucuronate + N-(2-Methyl-3-Chloro-5-Hydroxyphenyl)-Anthranilic Acid | cytosol | - | 1169346.3.2456_56.peg | -
N-(2-Methyl-3-Chloro-5-Hydroxyphenyl)-Anthranilic Acid beta-glucuronidase | H2O + N-(2-Methyl-3-Chloro-5-Hydroxyphenyl)-Anthranilic Acid → D-glucuronate + H+ + Tolfenamic Acid 1B | cytosol | - | 1169346.3.2456_56.peg | -
N-(2-Carboxy-3-Chlorophenyl)-Anthranilic Acid beta-glucuronidase | H2O + N-(2-Carboxy-3-Chlorophenyl)-Anthranilic Acid → D-glucuronate + H+ + Tolfenamic Acid 4 | cytosol | - | 1169346.3.2456_56.peg | -
N-(2-Methyl-3-Chloro-4-Metoxyphenyl)-Anthranilic Acid beta-glucuronidase | H2O + N-(2-Methyl-3-Chloro-4-Metoxyphenyl)-Anthranilic Acid → D-glucuronate + H+ + Tolfenamic Acid 1X | cytosol | - | 1169346.3.2456_56.peg | -
Telmisartan Glucuronide beta-glucuronidase | H2O + Telmisartan Glucuronide → D-glucuronate + H+ + Telmisartan | cytosol | - | 1169346.3.2456_56.peg | -
Tolcapone N-Acetyl Amino Glucuronide beta-glucuronidase | H2O + Tolcapone N-Acetyl Amino Glucuronide → D-glucuronate + Tolcapone N-Acetyl Amino Metabolite | cytosol | - | 1169346.3.2456_56.peg | -
Tolcapone Amine Glucuronide beta-glucuronidase | H2O + Tolcapone Amine Glucuronide → D-glucuronate + Tolcapone Amine Derivative | cytosol | - | 1169346.3.2456_56.peg | -
Tolcapone 3-Beta-D-Glucuronide beta-glucuronidase | H2O + Tolcapone 3-Beta-D-Glucuronide → D-glucuronate + Tolcapone | cytosol | - | 1169346.3.2456_56.peg | -
Tempol 1-O-Glucuronide And 4-O-Glucoside beta-glucuronidase | H2O + Tempol 1-O-Glucuronide And 4-O-Glucoside → D-glucuronate + H+ + Tempol 4-O-Glucoside | cytosol | - | 1169346.3.2456_56.peg | -
Tempol 4-O-Glucuronide beta-glucuronidase | H2O + Tempol 4-O-Glucuronide → D-glucuronate + H+ + Tempol Hydroxylamine | cytosol | - | 1169346.3.2456_56.peg | -
thiomethyl-sulphoxide-acetaminophen-glucuronide beta-glucuronidase | H2O + thiomethyl-sulphoxide-acetaminophen-glucuronide → D-glucuronate + thiomethyl-sulphoxide-conjugate-acetaminophen | cytosol | - | 1169346.3.2456_56.peg | -
Eltrombopag M3 (Glucuronide Conjugate) beta-glucuronidase | 2 S-Adenosyl-L-homocysteine + Eltrombopag M3 (Glucuronide Conjugate) + 4 H+ + 2 NADH → 2 S-Adenosyl-L-methionine + D-glucuronate + 2 NAD+ + Sb-611855 (Intermediate Of M3) | cytosol | - | 1169346.3.2456_56.peg | -
glucuronide-conjugate of 3-methoxy-acetaminophen beta-glucuronidase | S-Adenosyl-L-methionine + glucuronide-conjugate of 3-methoxy-acetaminophen + H2O → 3-methoxy-acetaminophen + S-Adenosyl-L-homocysteine + D-glucuronate + H+ | cytosol | - | 1169346.3.2456_56.peg | -

Genes: 1169346.3.2456_56.peg, 1169346.3.3072_36.peg, 1169346.3.2340_48.peg, 1169346.3.392.peg

Subsystem: Drug metabolism